One subsystem of Model Exported from COBRA Toolbox (emilpaulitz/PCM), a genome-scale metabolic model of an organism or community that the file does not name: 3 reactions and 9 genes.

1. NADPH:NAD+ oxidoreductase
   NAD+ + NADPH ⇌ NADH + NADP+  (chloroplast)

2. NADP+ 2'-phosphohydrolase, EC 3.1.3.108
   H2O, water + NADP+ → NAD+ + Orthophosphate  (chloroplast)
   Genes: lcl_NC_044375.1_prot_XP_030504258.1_1465 or lcl_NC_044375.1_prot_XP_030504259.1_1466 or lcl_NC_044375.1_prot_XP_030504260.1_1467 or lcl_NC_044375.1_prot_XP_030504261.1_1468
   Note: Evidence and GPR from Uniprot or BRENDA

3. ATP:NADH 2'-phosphotransferase, EC 2.7.1.86
   Adenosine 5-triphosphate + NADH → NADPH + Adenosine 5-diphosphate + H+, proton  (chloroplast)
   Genes: Potri.001G256100 or Potri.009G051500 or Potri.T085300 or Potri.011G104400 or Potri.T085900
   Note: Evidence and GPR from Uniprot or BRENDA

Subsystem: MetaCyc:NAD(P)/NADPH interconversion